Pathway: Metabolic pathways - Methylocella silvestris (part 4 of 8)
KEGG pathway msl01100
Organism: Methylocella silvestris (Prokaryotes > Bacteria > Alphaproteobacteria > Methylocella)
Genes are placed on KEGG's reference pathway by orthology. The organism may not use every step.

Tetrahydrofolate biosynthesis, GTP => THF (module M00126, partly present):
6) Dihydroneopterin phosphate <=> 7,8-Dihydroneopterin. Reaction R04621. No gene is listed for this step.
Alternative to steps 5-6: 7,8-Dihydroneopterin 3'-triphosphate <=> 7,8-Dihydroneopterin. 7,8-Dihydroneopterin 3'-triphosphate + 3 H2O <=> 7,8-Dihydroneopterin + 3 Orthophosphate (R04620, EC 3.1.3.1). Catalysed by alkaline phosphatase: Msil_2299.
7) 7,8-Dihydroneopterin <=> 6-(Hydroxymethyl)-7,8-dihydropterin. Reaction R03504. No gene is listed for this step.
8) 6-(Hydroxymethyl)-7,8-dihydropterin <=> 6-Hydroxymethyl-7,8-dihydropterin diphosphate. ATP + 6-(Hydroxymethyl)-7,8-dihydropterin <=> AMP + 6-Hydroxymethyl-7,8-dihydropterin diphosphate (R03503, EC 2.7.6.3). Catalysed by 2-amino-4-hydroxy-6-hydroxymethyldihydropteridine diphosphokinase: Msil_1580.
9) From the product of step 7: 6-(Hydroxymethyl)-7,8-dihydropterin <=> Dihydropteroate. 6-(Hydroxymethyl)-7,8-dihydropterin + 4-Aminobenzoate <=> Dihydropteroate + H2O (R03066, EC 2.5.1.15). Catalysed by dihydropteroate synthase: Msil_1581.
10) From the product of step 8: 6-Hydroxymethyl-7,8-dihydropterin diphosphate <=> Dihydropteroate. 6-Hydroxymethyl-7,8-dihydropterin diphosphate + 4-Aminobenzoate <=> Diphosphate + Dihydropteroate (R03067, EC 2.5.1.15). Catalysed by dihydropteroate synthase: Msil_1581.
11) Dihydropteroate <=> Dihydrofolate. ATP + Dihydropteroate + L-Glutamate <=> ADP + Orthophosphate + Dihydrofolate (R02237, EC 6.3.2.12, 6.3.2.17). Catalysed by dihydrofolate synthase / folylpolyglutamate synthase: Msil_1404.
12) Dihydrofolate <=> Tetrahydrofolate. Tetrahydrofolate + NAD+ <=> Dihydrofolate + NADH + H+ (R00936, EC 1.5.1.3). Catalysed by dihydrofolate reductase: Msil_0603. Alternatively: Tetrahydrofolate + NADP+ <=> Dihydrofolate + NADPH + H+ (R00939, EC 1.5.1.3). Catalysed by dihydrofolate reductase: Msil_0603.

Cobalamin biosynthesis, anaerobic, uroporphyrinogen III => sirohydrochlorin => cobyrinate a,c-diamide (module M00924, partly present):
1) Uroporphyrinogen III <=> Precorrin 2. Reaction R03194 (Msil_3024, Msil_3770), as in step 1 of module M00925.
2) Precorrin 2 <=> Sirohydrochlorin. Precorrin 2 + NAD+ <=> Sirohydrochlorin + NADH + H+ (R03947, EC 1.3.1.76). Catalysed by uroporphyrin-III C-methyltransferase / precorrin-2 dehydrogenase / sirohydrochlorin ferrochelatase: Msil_3024.
3) Sirohydrochlorin <=> Cobalt-sirohydrochlorin. Reaction R05807. No gene is listed for this step.
4) Cobalt-sirohydrochlorin <=> Cobalt-factor III. Cobalt-sirohydrochlorin + S-Adenosyl-L-methionine <=> Cobalt-factor III + S-Adenosyl-L-homocysteine (R05808, EC 2.1.1.151). Catalysed by precorrin-2/cobalt-factor-2 C20-methyltransferase: Msil_3265.
5) Cobalt-factor III <=> Cobalt-precorrin 4. S-Adenosyl-L-methionine + Cobalt-factor III + Reduced acceptor <=> S-Adenosyl-L-homocysteine + Cobalt-precorrin 4 + Acceptor (R11580, EC 2.1.1.272). Catalysed by precorrin-3B C17-methyltransferase / cobalt-factor III methyltransferase: Msil_3264.
6) Cobalt-precorrin 4 <=> Cobalt-precorrin 5A. Cobalt-precorrin 4 + S-Adenosyl-L-methionine <=> Cobalt-precorrin 5A + S-Adenosyl-L-homocysteine (R05810, EC 2.1.1.271). Catalysed by precorrin-4/cobalt-precorrin-4 C11-methyltransferase: Msil_3260.
7) Cobalt-precorrin 5A <=> Cobalt-precorrin 5B. Cobalt-precorrin 5A + H2O <=> Cobalt-precorrin 5B + Acetaldehyde (R07772, EC 3.7.1.12). Catalysed by cobalt-precorrin 5A hydrolase: Msil_3261.
8) Cobalt-precorrin 5B <=> Cobalt-precorrin 6. Reaction R07773. No gene is listed for this step.
9) Cobalt-precorrin 6 <=> Cobalt-dihydro-precorrin 6. Cobalt-precorrin 6 + NADH + H+ <=> Cobalt-dihydro-precorrin 6 + NAD+ (R05812, EC 1.3.1.106). Catalysed by precorrin-6A/cobalt-precorrin-6A reductase: Msil_3263.
10) Cobalt-dihydro-precorrin 6 <=> Cobalt-precorrin 7. Cobalt-dihydro-precorrin 6 + S-Adenosyl-L-methionine <=> Cobalt-precorrin 7 + S-Adenosyl-L-homocysteine + CO2 (R07774, EC 2.1.1.196). Catalysed by precorrin-6B C5,15-methyltransferase / cobalt-precorrin-6B C5,C15-methyltransferase: Msil_3262.
11) Cobalt-precorrin 7 <=> Cobalt-precorrin 8. Cobalt-precorrin 7 + S-Adenosyl-L-methionine <=> Cobalt-precorrin 8 + S-Adenosyl-L-homocysteine (R07775, EC 2.1.1.289). Catalysed by precorrin-6B C5,15-methyltransferase / cobalt-precorrin-6B C5,C15-methyltransferase: Msil_3262.
12) Cobalt-precorrin 8 <=> Cobyrinate (R05814, EC 5.4.99.60). Catalysed by precorrin-8X/cobalt-precorrin-8 methylmutase: Msil_3266.
13) Cobyrinate <=> Cob(II)yrinate a,c diamide. Cobyrinate + 2 L-Glutamine + 2 ATP + 2 H2O <=> Cob(II)yrinate a,c diamide + 2 L-Glutamate + 2 ADP + 2 Orthophosphate (R05815, EC 6.3.5.11). Catalysed by cobyrinic acid a,c-diamide synthase: Msil_3259.

Pentose phosphate pathway (Pentose phosphate cycle) (module M00004, partly present):
1) beta-D-Glucose 6-phosphate <=> D-Glucono-1,5-lactone 6-phosphate. Reaction R02736 (Msil_1125), as in step 1 of module M00008. Alternatively: beta-D-Glucose 6-phosphate + NAD+ <=> D-Glucono-1,5-lactone 6-phosphate + NADH + H+ (R10907, EC 1.1.1.363). Catalysed by glucose-6-phosphate 1-dehydrogenase: Msil_1125.
2) D-Glucono-1,5-lactone 6-phosphate <=> 6-Phospho-D-gluconate. Reaction R02035 (Msil_1794), as in step 2 of module M00008.
3) 6-Phospho-D-gluconate <=> D-Ribulose 5-phosphate. Reaction R01528 or R10221. No gene is listed for this step.
4) D-Ribulose 5-phosphate <=> D-Xylulose 5-phosphate. Reaction R01529 (Msil_1198), as in step 13 of module M00165.
5) From the product of step 3: D-Ribulose 5-phosphate <=> D-Ribose 5-phosphate. Reaction R01056 (Msil_0120), as in step 12 of module M00165.
6) D-Ribose 5-phosphate + D-Xylulose 5-phosphate <=> Sedoheptulose 7-phosphate + D-Glyceraldehyde 3-phosphate. Reaction R01641 (Msil_1193), as in step 11 of module M00165.
7) Sedoheptulose 7-phosphate + D-Glyceraldehyde 3-phosphate <=> D-Erythrose 4-phosphate + D-Fructose 6-phosphate. Reaction R08575 (Msil_0822), as in step 9 of module M00165.
8) D-Erythrose 4-phosphate + D-Xylulose 5-phosphate <=> D-Fructose 6-phosphate + D-Glyceraldehyde 3-phosphate. Reaction R01067 (Msil_1193), as in step 7 of module M00165.
9) D-Fructose 6-phosphate <=> alpha-D-Glucose 6-phosphate. alpha-D-Glucose 6-phosphate <=> D-Fructose 6-phosphate (R13199, EC 5.3.1.9). Catalysed by glucose-6-phosphate isomerase: Msil_1859.
10) alpha-D-Glucose 6-phosphate <=> beta-D-Glucose 6-phosphate (R02739, EC 5.3.1.9). Catalysed by glucose-6-phosphate isomerase: Msil_1859.

Cobalamin biosynthesis, cobyrinate a,c-diamide => cobalamin (module M00122, partly present):
1) Cob(II)yrinate a,c diamide <=> Adenosyl cobyrinate a,c diamide. 2 ATP + 2 Cob(II)yrinate a,c diamide + [Reduced NADPH---hemoprotein reductase] <=> 2 Triphosphate + 2 Adenosyl cobyrinate a,c diamide + [Oxidized NADPH---hemoprotein reductase] (R12184, EC 2.5.1.17). Catalysed by cob(I)alamin adenosyltransferase: Msil_3813; cob(I)alamin adenosyltransferase: Msil_3271.
2) Adenosyl cobyrinate a,c diamide <=> Adenosyl cobyrinate hexaamide. Adenosyl cobyrinate a,c diamide + 4 L-Glutamine + 4 ATP + 4 H2O <=> Adenosyl cobyrinate hexaamide + 4 L-Glutamate + 4 Orthophosphate + 4 ADP (R05225, EC 6.3.5.10). Catalysed by adenosylcobyric acid synthase: Msil_3272.
3) Adenosyl cobyrinate hexaamide <=> Adenosyl cobinamide. ATP + Adenosyl cobyrinate hexaamide + (R)-1-Aminopropan-2-ol <=> ADP + Orthophosphate + Adenosyl cobinamide (R07302, EC 6.3.1.10). Catalysed by cobalamin biosynthesis protein CobC: Msil_3274; adenosylcobinamide-phosphate synthase: Msil_3273.
4) Adenosyl cobinamide <=> Adenosyl cobinamide phosphate. Adenosyl cobinamide + ATP <=> Adenosyl cobinamide phosphate + ADP (R05221, EC 2.7.1.156). Catalysed by adenosylcobinamide kinase / adenosylcobinamide-phosphate guanylyltransferase: Msil_1778. Alternatively: Adenosyl cobinamide + GTP <=> Adenosyl cobinamide phosphate + GDP (R06558, EC 2.7.1.156). Catalysed by adenosylcobinamide kinase / adenosylcobinamide-phosphate guanylyltransferase: Msil_1778.
Alternative to steps 3-4: Adenosyl cobyrinate hexaamide <=> Adenosyl cobinamide phosphate. Adenosyl cobyrinate hexaamide + D-1-Aminopropan-2-ol O-phosphate + ATP <=> Adenosyl cobinamide phosphate + ADP + Orthophosphate (R06529, EC 6.3.1.10). Catalysed by cobalamin biosynthesis protein CobC: Msil_3274; adenosylcobinamide-phosphate synthase: Msil_3273.
5) Adenosyl cobinamide phosphate <=> Adenosine-GDP-cobinamide. Adenosyl cobinamide phosphate + GTP <=> Adenosine-GDP-cobinamide + Diphosphate (R05222, EC 2.7.7.62). Catalysed by adenosylcobinamide kinase / adenosylcobinamide-phosphate guanylyltransferase: Msil_1778.
6) New starting compound: Dimethylbenzimidazole <=> N1-(5-Phospho-alpha-D-ribosyl)-5,6-dimethylbenzimidazole. Nicotinate D-ribonucleotide + Dimethylbenzimidazole <=> Nicotinate + N1-(5-Phospho-alpha-D-ribosyl)-5,6-dimethylbenzimidazole + H+ (R04148, EC 2.4.2.21). Catalysed by nicotinate-nucleotide--dimethylbenzimidazole phosphoribosyltransferase: Msil_1338.
7) N1-(5-Phospho-alpha-D-ribosyl)-5,6-dimethylbenzimidazole <=> alpha-Ribazole. Reaction R04594. No gene is listed for this step.
8) Adenosine-GDP-cobinamide + alpha-Ribazole <=> Cobamide coenzyme. Cobamide coenzyme + GMP <=> Adenosine-GDP-cobinamide + alpha-Ribazole (R05223, EC 2.7.8.26). Catalysed by adenosylcobinamide-GDP ribazoletransferase: Msil_1340.

Photorespiration (module M00532, partly present):
1) D-Ribulose 1,5-bisphosphate <=> 2-Phosphoglycolate + 3-Phospho-D-glycerate. D-Ribulose 1,5-bisphosphate + Oxygen <=> 3-Phospho-D-glycerate + 2-Phosphoglycolate (R03140, EC 4.1.1.39). Catalysed by ribulose-bisphosphate carboxylase large chain: Msil_1195; ribulose-bisphosphate carboxylase small chain: Msil_1196.
2) 2-Phosphoglycolate <=> Glycolate. 2-Phosphoglycolate + H2O <=> Glycolate + Orthophosphate (R01334, EC 3.1.3.18). Catalysed by phosphoglycolate phosphatase: Msil_0118, Msil_2100, Msil_3438.
3) Glycolate + Oxygen <=> Glyoxylate + Hydrogen peroxide (R00475, EC 1.1.3.15). Catalysed by glycolate dehydrogenase FAD-linked subunit: Msil_1695; glycolate dehydrogenase FAD-binding subunit: Msil_2541; glycolate dehydrogenase iron-sulfur subunit: Msil_2540.
4) Hydrogen peroxide => Oxygen. 2 Hydrogen peroxide <=> Oxygen + 2 H2O (R00009, EC 1.11.1.6). Catalysed by catalase: Msil_2091, Msil_2465, Msil_3597.
5) From the product of step 3: Glyoxylate + L-Glutamate <=> 2-Oxoglutarate + Glycine. Glycine + 2-Oxoglutarate <=> Glyoxylate + L-Glutamate (R00372, EC 2.6.1.44). Catalysed by alanine-glyoxylate transaminase / serine-glyoxylate transaminase / serine-pyruvate transaminase: Msil_1714, Msil_3400.
Alternative to step 5: Glyoxylate <=> Glycine. L-Alanine + Glyoxylate <=> Pyruvate + Glycine (R00369, EC 2.6.1.44). Catalysed by alanine-glyoxylate transaminase / serine-glyoxylate transaminase / serine-pyruvate transaminase: Msil_1714, Msil_3400.
6) Glycine <=> L-Serine. Reaction R00945 (Msil_2110), as in step 1 of module M00346.
7) L-Serine + Glyoxylate <=> Hydroxypyruvate + Glycine. Reaction R00588 (Msil_1714, Msil_3400), as in step 2 of module M00346.
8) Hydroxypyruvate <=> D-Glycerate. Reaction R01388 (Msil_2485, Msil_1713), as in step 3 of module M00346.
9) D-Glycerate <=> 3-Phospho-D-glycerate. Reaction R01514. No gene is listed for this step.
10) From the product of step 7: Glycine <=> Ammonia. Reaction R01221 (Msil_1215, Msil_1214, Msil_0522, Msil_2506, Msil_1217, Msil_3603, Msil_3605, Msil_1216), as in step 4 of module M00621.

Riboflavin biosynthesis, plants and bacteria, GTP => riboflavin/FMN/FAD (module M00125, partly present):
1) GTP <=> 2,5-Diamino-6-(5-phospho-D-ribosylamino)pyrimidin-4(3H)-one. GTP + 4 H2O <=> Formate + 2,5-Diamino-6-(5-phospho-D-ribosylamino)pyrimidin-4(3H)-one + 2 Orthophosphate (R00425, EC 3.5.4.25). Catalysed by 3,4-dihydroxy 2-butanone 4-phosphate synthase / GTP cyclohydrolase II: Msil_0845.
2) 2,5-Diamino-6-(5-phospho-D-ribosylamino)pyrimidin-4(3H)-one <=> 5-Amino-6-(5'-phosphoribosylamino)uracil. 2,5-Diamino-6-(5-phospho-D-ribosylamino)pyrimidin-4(3H)-one + H2O <=> 5-Amino-6-(5'-phosphoribosylamino)uracil + Ammonia (R03459, EC 3.5.4.26). Catalysed by diaminohydroxyphosphoribosylaminopyrimidine deaminase / 5-amino-6-(5-phosphoribosylamino)uracil reductase: Msil_2108.
3) 5-Amino-6-(5'-phosphoribosylamino)uracil <=> 5-Amino-6-(5'-phospho-D-ribitylamino)uracil. 5-Amino-6-(5'-phospho-D-ribitylamino)uracil + NADP+ <=> 5-Amino-6-(5'-phosphoribosylamino)uracil + NADPH + H+ (R03458, EC 1.1.1.193). Catalysed by diaminohydroxyphosphoribosylaminopyrimidine deaminase / 5-amino-6-(5-phosphoribosylamino)uracil reductase: Msil_2108.
4) 5-Amino-6-(5'-phospho-D-ribitylamino)uracil <=> 5-Amino-6-(1-D-ribitylamino)uracil. Reaction R07280. No gene is listed for this step.
5) New starting compound: D-Ribulose 5-phosphate <=> L-3,4-Dihydroxybutan-2-one 4-phosphate. D-Ribulose 5-phosphate <=> L-3,4-Dihydroxybutan-2-one 4-phosphate + Formate (R07281, EC 4.1.99.12). Catalysed by 3,4-dihydroxy 2-butanone 4-phosphate synthase / GTP cyclohydrolase II: Msil_0845.
6) 5-Amino-6-(1-D-ribitylamino)uracil + L-3,4-Dihydroxybutan-2-one 4-phosphate <=> 6,7-Dimethyl-8-(D-ribityl)lumazine. 5-Amino-6-(1-D-ribitylamino)uracil + L-3,4-Dihydroxybutan-2-one 4-phosphate <=> 6,7-Dimethyl-8-(D-ribityl)lumazine + 2 H2O + Orthophosphate (R04457, EC 2.5.1.78). Catalysed by 6,7-dimethyl-8-ribityllumazine synthase: Msil_0660.
7) 6,7-Dimethyl-8-(D-ribityl)lumazine <=> Riboflavin. 2 6,7-Dimethyl-8-(D-ribityl)lumazine <=> Riboflavin + 5-Amino-6-(1-D-ribitylamino)uracil (R00066, EC 2.5.1.9). Catalysed by riboflavin synthase: Msil_2107.
8) Riboflavin <=> FMN. ATP + Riboflavin <=> ADP + FMN (R00549, EC 2.7.1.26). Catalysed by riboflavin kinase / FMN adenylyltransferase: Msil_0682.
9) FMN <=> FAD. ATP + FMN <=> Diphosphate + FAD (R00161, EC 2.7.7.2). Catalysed by riboflavin kinase / FMN adenylyltransferase: Msil_0682.

Deoxyribonucleotide biosynthesis, ADP/GDP/CDP/UDP => dATP/dGTP/dCTP/dUTP (module M00053, partly present):
1) ADP <=> dADP. dADP + Thioredoxin disulfide + H2O <=> Thioredoxin + ADP (R02017, EC 1.17.4.1). Catalysed by ribonucleoside-diphosphate reductase alpha chain: Msil_0184.
2) dADP <=> dATP. ATP + dADP <=> ADP + dATP (R01137, EC 2.7.4.6). Catalysed by nucleoside-diphosphate kinase: Msil_0968.
3) New starting compound: GDP <=> dGDP. dGDP + Thioredoxin disulfide + H2O <=> GDP + Thioredoxin (R02019, EC 1.17.4.1). Catalysed by ribonucleoside-diphosphate reductase alpha chain: Msil_0184.
4) dGDP <=> dGTP. ATP + dGDP <=> ADP + dGTP (R01857, EC 2.7.4.6). Catalysed by nucleoside-diphosphate kinase: Msil_0968.
5) New starting compound: CDP <=> dCDP. dCDP + Thioredoxin disulfide + H2O <=> Thioredoxin + CDP (R02024, EC 1.17.4.1). Catalysed by ribonucleoside-diphosphate reductase alpha chain: Msil_0184.
6) dCDP <=> dCTP. ATP + dCDP <=> ADP + dCTP (R02326, EC 2.7.4.6). Catalysed by nucleoside-diphosphate kinase: Msil_0968.
7) New starting compound: UDP <=> dUDP. dUDP + Thioredoxin disulfide + H2O <=> Thioredoxin + UDP (R02018, EC 1.17.4.1). Catalysed by ribonucleoside-diphosphate reductase alpha chain: Msil_0184.
8) dUDP <=> dUTP. ATP + dUDP <=> ADP + dUTP (R02331, EC 2.7.4.6). Catalysed by nucleoside-diphosphate kinase: Msil_0968.

Ethylmalonyl pathway (module M00373, partly present):
1) Acetyl-CoA <=> Acetoacetyl-CoA. Reaction R00238 (Msil_2996, Msil_1743), as in step 28 of module M00087.
2) Acetoacetyl-CoA <=> (R)-3-Hydroxybutanoyl-CoA. (R)-3-Hydroxybutanoyl-CoA + NADP+ <=> Acetoacetyl-CoA + NADPH + H+ (R01977, EC 1.1.1.36). Catalysed by acetoacetyl-CoA reductase: Msil_2997.
3) (R)-3-Hydroxybutanoyl-CoA <=> Crotonoyl-CoA. Reaction R03027. No gene is listed for this step.
4) Crotonoyl-CoA <=> (2S)-Ethylmalonyl-CoA. Reaction R09291. No gene is listed for this step.
5) (2S)-Ethylmalonyl-CoA <=> (2R)-Ethylmalonyl-CoA (R09979, EC 5.1.99.1). Catalysed by methylmalonyl-CoA/ethylmalonyl-CoA epimerase: Msil_2934.
6) (2R)-Ethylmalonyl-CoA <=> (2S)-Methylsuccinyl-CoA. Reaction R09292. No gene is listed for this step.
7) (2S)-Methylsuccinyl-CoA <=> 2-Methylfumaryl-CoA. Reaction R09293. No gene is listed for this step.
8) 2-Methylfumaryl-CoA <=> L-erythro-3-Methylmalyl-CoA. Reaction R05076. No gene is listed for this step.
9) L-erythro-3-Methylmalyl-CoA <=> Propanoyl-CoA + Glyoxylate. Propanoyl-CoA + Glyoxylate <=> L-erythro-3-Methylmalyl-CoA (R00934, EC 4.1.3.24). Catalysed by malyl-CoA/(S)-citramalyl-CoA lyase: Msil_1719.
10) Glyoxylate <=> L-Malyl-CoA. Reaction R00473 (Msil_1719), as in step 9 of module M00346.
11) L-Malyl-CoA <=> (S)-Malate. Reaction R10612. No gene is listed for this step.
12) From the product of step 9: Propanoyl-CoA <=> (S)-Methylmalonyl-CoA. Reaction R01859 (Msil_3786, Msil_3787), as in step 1 of module M00741.
13) (S)-Methylmalonyl-CoA <=> (R)-Methylmalonyl-CoA. Reaction R02765 (Msil_2934), as in step 2 of module M00741.
14) (R)-Methylmalonyl-CoA <=> Succinyl-CoA. Reaction R00833 (Msil_3784, Msil_3785), as in step 3 of module M00741.

Heme biosynthesis, plants and bacteria, glutamate => heme (module M00121, partly present):
1) L-Glutamate <=> L-Glutamyl-tRNA(Glu). tRNA(Glu) + L-Glutamate + ATP <=> L-Glutamyl-tRNA(Glu) + Diphosphate + AMP (R05578, EC 6.1.1.17). Catalysed by glutamyl-tRNA synthetase: Msil_0131, Msil_1680.
2) L-Glutamyl-tRNA(Glu) <=> (S)-4-Amino-5-oxopentanoate. Reaction R04109. No gene is listed for this step.
3) (S)-4-Amino-5-oxopentanoate <=> 5-Aminolevulinate. Reaction R02272. No gene is listed for this step.
4) 5-Aminolevulinate <=> Porphobilinogen. 2 5-Aminolevulinate <=> Porphobilinogen + 2 H2O (R00036, EC 4.2.1.24). Catalysed by porphobilinogen synthase: Msil_0420.
5) Porphobilinogen <=> Hydroxymethylbilane. Reaction R00084. No gene is listed for this step.
6) Hydroxymethylbilane <=> Uroporphyrinogen III. Hydroxymethylbilane <=> Uroporphyrinogen III + H2O (R03165, EC 4.2.1.75). Catalysed by uroporphyrinogen-III synthase: Msil_0006.
7) Uroporphyrinogen III <=> Coproporphyrinogen III. Uroporphyrinogen III <=> Coproporphyrinogen III + 4 CO2 (R03197, EC 4.1.1.37). Catalysed by uroporphyrinogen decarboxylase: Msil_2534.
8) Coproporphyrinogen III <=> Protoporphyrinogen IX. Coproporphyrinogen III + Oxygen <=> Protoporphyrinogen IX + 2 CO2 + 2 H2O (R03220, EC 1.3.3.3). Catalysed by coproporphyrinogen III oxidase: Msil_3804. Alternatively: Coproporphyrinogen III + 2 S-Adenosyl-L-methionine <=> Protoporphyrinogen IX + 2 CO2 + 2 L-Methionine + 2 5'-Deoxyadenosine (R06895, EC 1.3.98.3). Catalysed by oxygen-independent coproporphyrinogen III oxidase: Msil_2555.
9) Protoporphyrinogen IX <=> Protoporphyrin. Protoporphyrinogen IX + 3 Acceptor <=> Protoporphyrin + 3 Reduced acceptor (R12605, EC 1.3.99.-). Catalysed by protoporphyrinogen IX oxidase: Msil_2533.
10) Protoporphyrin <=> Heme. Protoporphyrin + Fe2+ <=> Heme + 2 H+ (R00310, EC 4.98.1.1). Catalysed by protoporphyrin/coproporphyrin ferrochelatase: Msil_3692.

C5 isoprenoid biosynthesis, non-mevalonate pathway (module M00096, partly present):
1) D-Glyceraldehyde 3-phosphate + Pyruvate <=> 1-Deoxy-D-xylulose 5-phosphate. Pyruvate + D-Glyceraldehyde 3-phosphate <=> 1-Deoxy-D-xylulose 5-phosphate + CO2 (R05636, EC 2.2.1.7). Catalysed by 1-deoxy-D-xylulose-5-phosphate synthase: Msil_0717.
2) 1-Deoxy-D-xylulose 5-phosphate <=> 2-C-Methyl-D-erythritol 4-phosphate. 2-C-Methyl-D-erythritol 4-phosphate + NADP+ <=> 1-Deoxy-D-xylulose 5-phosphate + NADPH + H+ (R05688, EC 1.1.1.267). Catalysed by 1-deoxy-D-xylulose-5-phosphate reductoisomerase: Msil_3835.
3) 2-C-Methyl-D-erythritol 4-phosphate <=> 4-(Cytidine 5'-diphospho)-2-C-methyl-D-erythritol. 2-C-Methyl-D-erythritol 4-phosphate + CTP <=> 4-(Cytidine 5'-diphospho)-2-C-methyl-D-erythritol + Diphosphate (R05633, EC 2.7.7.60). Catalysed by 2-C-methyl-D-erythritol 4-phosphate cytidylyltransferase / 2-C-methyl-D-erythritol 2,4-cyclodiphosphate synthase: Msil_0526.
4) 4-(Cytidine 5'-diphospho)-2-C-methyl-D-erythritol <=> 2-Phospho-4-(cytidine 5'-diphospho)-2-C-methyl-D-erythritol. 4-(Cytidine 5'-diphospho)-2-C-methyl-D-erythritol + ATP <=> 2-Phospho-4-(cytidine 5'-diphospho)-2-C-methyl-D-erythritol + ADP (R05634, EC 2.7.1.148). Catalysed by 4-diphosphocytidyl-2-C-methyl-D-erythritol kinase: Msil_1118.
5) 2-Phospho-4-(cytidine 5'-diphospho)-2-C-methyl-D-erythritol <=> 2-C-Methyl-D-erythritol 2,4-cyclodiphosphate. 2-Phospho-4-(cytidine 5'-diphospho)-2-C-methyl-D-erythritol <=> 2-C-Methyl-D-erythritol 2,4-cyclodiphosphate + CMP (R05637, EC 4.6.1.12). Catalysed by 2-C-methyl-D-erythritol 4-phosphate cytidylyltransferase / 2-C-methyl-D-erythritol 2,4-cyclodiphosphate synthase: Msil_0526.
6) 2-C-Methyl-D-erythritol 2,4-cyclodiphosphate <=> 1-Hydroxy-2-methyl-2-butenyl 4-diphosphate. 2-C-Methyl-D-erythritol 2,4-cyclodiphosphate + 2 Reduced ferredoxin <=> 1-Hydroxy-2-methyl-2-butenyl 4-diphosphate + H2O + 2 Oxidized ferredoxin (R08689, EC 1.17.7.1). Catalysed by (E)-4-hydroxy-3-methylbut-2-enyl-diphosphate synthase: Msil_0814. Alternatively: 1-Hydroxy-2-methyl-2-butenyl 4-diphosphate + H2O + Oxidized flavodoxin <=> 2-C-Methyl-D-erythritol 2,4-cyclodiphosphate + Reduced flavodoxin (R10859, EC 1.17.7.3). Catalysed by (E)-4-hydroxy-3-methylbut-2-enyl-diphosphate synthase: Msil_0814.
7) 1-Hydroxy-2-methyl-2-butenyl 4-diphosphate <=> Isopentenyl diphosphate. 1-Hydroxy-2-methyl-2-butenyl 4-diphosphate + 2 Reduced ferredoxin + 2 H+ <=> Isopentenyl diphosphate + 2 Oxidized ferredoxin + H2O (R05884, EC 1.17.7.4). Catalysed by 4-hydroxy-3-methylbut-2-en-1-yl diphosphate reductase: Msil_3225.
8) Isopentenyl diphosphate <=> Dimethylallyl diphosphate. Reaction R01123. No gene is listed for this step.

Pimeloyl-ACP biosynthesis, BioC-BioH pathway, malonyl-ACP => pimeloyl-ACP (module M00572, partly present):
1) Malonyl-[acyl-carrier protein] <=> Malonyl-[acp] methyl ester. Reaction R09543. No gene is listed for this step.
2) Malonyl-[acp] methyl ester <=> 3-Ketoglutaryl-[acp] methyl ester. Malonyl-[acp] methyl ester + Malonyl-[acyl-carrier protein] <=> 3-Ketoglutaryl-[acp] methyl ester + CO2 + Acyl-carrier protein (R10115, EC 2.3.1.179, 2.3.1.41). Catalysed by 3-oxoacyl-[acyl-carrier-protein] synthase I: Msil_2205; 3-oxoacyl-[acyl-carrier-protein] synthase II: Msil_0893.
3) 3-Ketoglutaryl-[acp] methyl ester <=> 3-Hydroxyglutaryl-[acp] methyl ester. 3-Ketoglutaryl-[acp] methyl ester + NADPH + H+ <=> 3-Hydroxyglutaryl-[acp] methyl ester + NADP+ (R10116, EC 1.1.1.100). Catalysed by 3-oxoacyl-[acyl-carrier protein] reductase: Msil_0061, Msil_0895, Msil_3776.
4) 3-Hydroxyglutaryl-[acp] methyl ester <=> Enoylglutaryl-[acp] methyl ester. 3-Hydroxyglutaryl-[acp] methyl ester <=> Enoylglutaryl-[acp] methyl ester + H2O (R10117, EC 4.2.1.59). Catalysed by 3-hydroxyacyl-[acyl-carrier-protein] dehydratase: Msil_3839.
5) Enoylglutaryl-[acp] methyl ester <=> Glutaryl-[acp] methyl ester. Enoylglutaryl-[acp] methyl ester + NADPH + H+ <=> Glutaryl-[acp] methyl ester + NADP+ (R10118, EC 1.3.1.10). Catalysed by enoyl-[acyl-carrier protein] reductase I: Msil_1003, Msil_2204, Msil_2709, Msil_2975.
6) Glutaryl-[acp] methyl ester <=> 3-Ketopimeloyl-[acp] methyl ester. Glutaryl-[acp] methyl ester + Malonyl-[acyl-carrier protein] <=> 3-Ketopimeloyl-[acp] methyl ester + CO2 + Acyl-carrier protein (R10119, EC 2.3.1.179, 2.3.1.41). Catalysed by 3-oxoacyl-[acyl-carrier-protein] synthase I: Msil_2205; 3-oxoacyl-[acyl-carrier-protein] synthase II: Msil_0893.
7) 3-Ketopimeloyl-[acp] methyl ester <=> 3-Hydroxypimeloyl-[acp] methyl ester. 3-Ketopimeloyl-[acp] methyl ester + NADPH + H+ <=> 3-Hydroxypimeloyl-[acp] methyl ester + NADP+ (R10120, EC 1.1.1.100). Catalysed by 3-oxoacyl-[acyl-carrier protein] reductase: Msil_0061, Msil_0895, Msil_3776.
8) 3-Hydroxypimeloyl-[acp] methyl ester <=> Enoylpimeloyl-[acp] methyl ester. 3-Hydroxypimeloyl-[acp] methyl ester <=> Enoylpimeloyl-[acp] methyl ester + H2O (R10121, EC 4.2.1.59). Catalysed by 3-hydroxyacyl-[acyl-carrier-protein] dehydratase: Msil_3839.
9) Enoylpimeloyl-[acp] methyl ester <=> Pimeloyl-[acyl-carrier protein] methyl ester. Enoylpimeloyl-[acp] methyl ester + NADPH + H+ <=> Pimeloyl-[acyl-carrier protein] methyl ester + NADP+ (R10122, EC 1.3.1.10). Catalysed by enoyl-[acyl-carrier protein] reductase I: Msil_1003, Msil_2204, Msil_2709, Msil_2975.
10) Pimeloyl-[acyl-carrier protein] methyl ester <=> Pimeloyl-[acyl-carrier protein]. Reaction R09725. No gene is listed for this step.

De novo pyrimidine biosynthesis, glutamine (+ PRPP) => UMP (module M00051, partly present):
1) L-Glutamine <=> Carbamoyl phosphate. 2 ATP + L-Glutamine + HCO3- + H2O <=> 2 ADP + Orthophosphate + L-Glutamate + Carbamoyl phosphate (R00575, EC 6.3.5.5). Catalysed by carbamoyl-phosphate synthase large subunit: Msil_0672; carbamoyl-phosphate synthase small subunit: Msil_1622.
2) Carbamoyl phosphate <=> N-Carbamoyl-L-aspartate. Carbamoyl phosphate + L-Aspartate <=> Orthophosphate + N-Carbamoyl-L-aspartate (R01397, EC 2.1.3.2). Catalysed by aspartate carbamoyltransferase catalytic subunit: Msil_3848.
3) N-Carbamoyl-L-aspartate <=> (S)-Dihydroorotate. (S)-Dihydroorotate + H2O <=> N-Carbamoyl-L-aspartate (R01993, EC 3.5.2.3). Catalysed by dihydroorotase: Msil_1099, Msil_3849.
4) (S)-Dihydroorotate <=> Orotate. (S)-Dihydroorotate + Fumarate <=> Orotate + Succinate (R01867, EC 1.3.98.1). Catalysed by dihydroorotate dehydrogenase (fumarate): Msil_2988. Alternatively: (S)-Dihydroorotate + Quinone <=> Orotate + Hydroquinone (R01868, EC 1.3.5.2). Catalysed by dihydroorotate dehydrogenase: Msil_3807.
5) Orotate + 5-Phospho-alpha-D-ribose 1-diphosphate <=> Orotidine 5'-phosphate. Orotidine 5'-phosphate + Diphosphate <=> Orotate + 5-Phospho-alpha-D-ribose 1-diphosphate (R01870, EC 2.4.2.10). Catalysed by orotate phosphoribosyltransferase: Msil_1317.
6) Orotidine 5'-phosphate <=> UMP. Orotidine 5'-phosphate <=> UMP + CO2 (R00965, EC 4.1.1.23). Catalysed by orotidine-5'-phosphate decarboxylase: Msil_2958.

Pyrimidine deoxyribonucleotide biosynthesis, UDP => dTTP (module M00938, partly present):
1) UDP <=> dUDP. Reaction R02018 (Msil_0184), as in step 7 of module M00053.
2) dUDP <=> dUTP. Reaction R02331 (Msil_0968), as in step 8 of module M00053.
3) dUTP <=> dUMP. dUTP + H2O <=> dUMP + Diphosphate (R02100, EC 3.6.1.23). Catalysed by dUTP diphosphatase: Msil_2243.
4) dUMP <=> dTMP. dUMP + 5,10-Methylenetetrahydrofolate <=> Dihydrofolate + dTMP (R02101, EC 2.1.1.45). Catalysed by thymidylate synthase: Msil_0600.
5) dTMP <=> dTDP. ATP + dTMP <=> ADP + dTDP (R02094, EC 2.7.4.9). Catalysed by dTMP kinase: Msil_0543.
6) dTDP <=> dTTP. ATP + dTDP <=> ADP + dTTP (R02093, EC 2.7.4.6). Catalysed by nucleoside-diphosphate kinase: Msil_0968.

Thiamine biosynthesis, prokaryotes, AIR (+ DXP/glycine) => TMP/TPP (module M00895, partly present):
1) Sulfur-carrier protein <=> Adenylyl-[sulfur-carrier protein]. Reaction R07459. No gene is listed for this step.
2) Adenylyl-[sulfur-carrier protein] <=> Thiocarboxy-[sulfur-carrier protein]. Reaction R07461. No gene is listed for this step.
3) New starting compound: Glycine <=> Iminoglycine. Glycine + Oxygen <=> Iminoglycine + Hydrogen peroxide (R07463, EC 1.4.3.19). Catalysed by glycine oxidase: Msil_1414.
4) 1-Deoxy-D-xylulose 5-phosphate + Iminoglycine + Thiocarboxy-[sulfur-carrier protein] <=> 2-[(2R,5Z)-2-Carboxy-4-methylthiazol-5(2H)-ylidene]ethyl phosphate. 1-Deoxy-D-xylulose 5-phosphate + Iminoglycine + Thiocarboxy-[sulfur-carrier protein] <=> 2-[(2R,5Z)-2-Carboxy-4-methylthiazol-5(2H)-ylidene]ethyl phosphate + Sulfur-carrier protein + 2 H2O (R10247, EC 2.8.1.10). Catalysed by thiazole synthase: Msil_1416.
5) 2-[(2R,5Z)-2-Carboxy-4-methylthiazol-5(2H)-ylidene]ethyl phosphate <=> 2-(2-Carboxy-4-methylthiazol-5-yl)ethyl phosphate. Reaction R09977. No gene is listed for this step.
6) New starting compound: Aminoimidazole ribotide <=> 4-Amino-2-methyl-5-(phosphooxymethyl)pyrimidine. Aminoimidazole ribotide + S-Adenosyl-L-methionine <=> 4-Amino-2-methyl-5-(phosphooxymethyl)pyrimidine + 5'-Deoxyadenosine + L-Methionine + Formate + CO (R03472, EC 4.1.99.17). Catalysed by phosphomethylpyrimidine synthase: Msil_2999.
7) 4-Amino-2-methyl-5-(phosphooxymethyl)pyrimidine <=> 4-Amino-5-hydroxymethyl-2-methylpyrimidine diphosphate. ATP + 4-Amino-2-methyl-5-(phosphooxymethyl)pyrimidine <=> ADP + 4-Amino-5-hydroxymethyl-2-methylpyrimidine diphosphate (R04509, EC 2.7.4.7). Catalysed by hydroxymethylpyrimidine/phosphomethylpyrimidine kinase: Msil_3018.
8) 4-Amino-5-hydroxymethyl-2-methylpyrimidine diphosphate + 2-(2-Carboxy-4-methylthiazol-5-yl)ethyl phosphate <=> Thiamin monophosphate. 4-Amino-5-hydroxymethyl-2-methylpyrimidine diphosphate + 2-(2-Carboxy-4-methylthiazol-5-yl)ethyl phosphate <=> Thiamin monophosphate + Diphosphate + CO2 (R10712, EC 2.5.1.3). Catalysed by thiamine-phosphate pyrophosphorylase: Msil_0313, Msil_1417.
9) Thiamin monophosphate <=> Thiamin diphosphate. ATP + Thiamin monophosphate <=> ADP + Thiamin diphosphate (R00617, EC 2.7.4.16). Catalysed by thiamine-monophosphate kinase: Msil_0658.

Pyridoxal phosphate biosynthesis, erythrose-4P => pyridoxal-P (module M00124, partly present):
1) D-Erythrose 4-phosphate <=> 4-Phospho-D-erythronate. Reaction R01825. No gene is listed for this step.
2) 4-Phospho-D-erythronate <=> 2-Oxo-3-hydroxy-4-phosphobutanoate. Reaction R04210. No gene is listed for this step.
3) 2-Oxo-3-hydroxy-4-phosphobutanoate <=> O-Phospho-4-hydroxy-L-threonine. O-Phospho-4-hydroxy-L-threonine + 2-Oxoglutarate <=> 2-Oxo-3-hydroxy-4-phosphobutanoate + L-Glutamate (R05085, EC 2.6.1.52). Catalysed by phosphoserine aminotransferase: Msil_1381, Msil_1759.
4) O-Phospho-4-hydroxy-L-threonine <=> 2-Amino-3-oxo-4-phosphonooxybutyrate. O-Phospho-4-hydroxy-L-threonine + NAD+ <=> 2-Amino-3-oxo-4-phosphonooxybutyrate + NADH + H+ (R05681, EC 1.1.1.262). Catalysed by 4-hydroxythreonine-4-phosphate dehydrogenase: Msil_2225.
5) 2-Amino-3-oxo-4-phosphonooxybutyrate <=> 3-Amino-2-oxopropyl phosphate. 2-Amino-3-oxo-4-phosphonooxybutyrate <=> 3-Amino-2-oxopropyl phosphate + CO2 (R07406, EC 1.1.1.262). Catalysed by 4-hydroxythreonine-4-phosphate dehydrogenase: Msil_2225.
